One subsystem of GCA_900637515.1 (dienerlab/2026_strain_course), a genome-scale metabolic model of an organism or community that the file does not name: 3 reactions and 1 gene.

1. 3-oxoadipate:NAD+ oxidoreductase, EC 1.3.1.32
   H+ + NADH + Maleylacetate -> NAD + 3-Oxoadipate  (cytosol)
   Genes: LR134375_1_1434
   KEGG R02988; MetaNetX MNXR107871

2. 3-oxoadipate:NADP+ oxidoreductase, EC 1.3.1.32
   H+ + NADPH + Maleylacetate -> NADP + 3-Oxoadipate  (cytosol)
   Genes: LR134375_1_1434
   KEGG R02989; MetaNetX MNXR107872

3. maleylacetate reductase, EC 1.3.1.32
   H+ + NADH + 5-Methylmaleylacetate -> NAD + 2-Methyl-3-oxoadipate  (cytosol)
   Genes: LR134375_1_1434

Subsystem: 3-chlorocatechol degradation II (ortho)